Galactose metabolism in an organism or community that the file does not name
Subsystem of SRR9205841.asm1 (Gibbons-Lab/2021_microbiome_course_data), a genome-scale metabolic model of an organism or community that the file does not name. It holds 6 reactions and 8 genes.
The model file names no subsystems; reactions are grouped by the subsystem or pathway that their identifiers have in BiGG, VMH, KEGG or MetaCyc, so a group may be only a fragment of its pathway.

1. CT6PT
   CTP + D-Tagatose 6-phosphate → CDP + H+ + D-Tagatose 1,6-biphosphate  (cytosol)
   Genes: k141_541_50

2. Aldose 1-epimerase (galactose) (GALM2), EC 5.1.3.3
   Beta D-Galactose → D-Galactose  (cytosol)
   Genes: k141_278_25 or k141_498_71

3. Galactose 1 phosphate uridylyltransferase (GALT), EC 2.7.7.10, 2.7.7.64
   Alpha-D-Galactose 1-phosphate + H+ + UTP ⇌ Diphosphate + UDPgalactose  (cytosol)
   Genes: k141_467_9 or k141_6_24

4. IT6PT
   ITP + D-Tagatose 6-phosphate → H+ + IDP + D-Tagatose 1,6-biphosphate  (cytosol)
   Genes: k141_222_95 or k141_222_97

5. Raffinose galactohydrolase (RAFGH), EC 3.2.1.22
   H2O + Raffinose → D-Galactose + Sucrose  (cytosol)
   Genes: k141_372_143

6. UT6PT
   D-Tagatose 6-phosphate + UTP → H+ + D-Tagatose 1,6-biphosphate + UDP  (cytosol)
   Genes: k141_541_50